One subsystem of GCA_002959915.1 (dienerlab/2026_strain_course), a genome-scale metabolic model of an organism or community that the file does not name: 8 reactions and 3 genes.

- L-Malate ⇌ H2O + Fumarate in the cytosol. (S)-malate hydro-lyase (fumarate-forming) (EC 4.2.1.2), encoded by PPDE01000003_1_190 or PPDE01000003_1_30.
- Fumarate + Menaquinol 8 → Succinate + Menaquinone 8 in the cytosol. fumarate reductase (EC 1.3.5.1), encoded by PPDE01000009_1_44.
- Succinate + Ubiquinone-8 → Fumarate + Ubiquinol-8 in the cytosol. fumarate reductase complex (i.e. FRD, involved in anaerobic respiration, repressed in aerobic respiration) (EC 1.3.5.1), encoded by PPDE01000009_1_44.
- Fumarate + 2-Demethylmenaquinol 8 → Succinate + 2-Demethylmenaquinone 8 in the cytosol. fumarate reductase (EC 1.3.5.1), encoded by PPDE01000009_1_44.
- Succinate + Ubiquinone-6 → Fumarate + Ubiquinol-6 in the cytosol. Succinic dehydrogenase (EC 1.3.5.1), encoded by PPDE01000009_1_44.
- Fumarate + Menaquinol6 → Succinate + Menaquinone6 in the cytosol. fumarate reductase (EC 1.3.5.1), encoded by PPDE01000009_1_44.
- Fumarate [cytosol] + mql7 [extracellular space] ⇌ Succinate [cytosol] + Menaquinone 7 [extracellular space]. succinate dehydrogenase (menaquinol 7:0 proton) (EC 1.3.5.1), encoded by PPDE01000009_1_44.
- Fumarate [cytosol] + methymenaquinol 7 [extracellular space] → Succinate [cytosol] + methylmenaquinone 7 [extracellular space]. succinate dehydrogenase (methylmenaquinol 7: 0proton) (EC 1.3.5.1), encoded by PPDE01000009_1_44.

Subsystem: partial TCA cycle (obligate autotrophs)